One subsystem of output_orthofinder_from_ec042 (PaulineGHG/aucomana), a genome-scale metabolic model of an organism or community that the file does not name: 4 reactions and 6 genes.

- D-glycerate + ATP -> H+ + 2-phospho-D-glycerate + ADP in the cytosol. glycerate kinase 1, encoded by (c0628) or (c3879).
- an oxidized unknown electron carrier + glycolate -> a reduced unknown two electron carrier + glyoxylate in the cytosol. glycolate oxidase, encoded by c3709.
- H+ + 2 glyoxylate -> CO2 + tartronate semialdehyde in the cytosol. glyoxylate carboligase (tartronate-semialdehyde synthase), encoded by c0622.
- D-glycerate + NAD+ <-> H+ + tartronate semialdehyde + NADH in the cytosol. 2-hydroxy-3-oxopropionate reductase, encoded by (c0624) or (c3880).

Subsystem: glycolate and glyoxylate degradation I